KBase model GCF_000347695.1, a genome-scale metabolic model of Bifidobacterium thermophilum RBL67: subsystems with one or two reactions
The model file names no subsystems; reactions are grouped by the subsystem or pathway that their identifiers have in BiGG, VMH, KEGG or MetaCyc, so a group may be only a fragment of its pathway.

S-adenosyl-L-methionine cycle I
1. S-ribosylhomocysteine lyase, EC 4.4.1.21
   S-Ribosylhomocysteine -> Homocysteine + 4-5-dihydroxy-2-3-pentanedione  (cytosol)
   Genes: D805_RS05645

(aminomethyl)phosphonate degradation
1. diphosphate phosphohydrolase, EC 3.6.1.1
   H2O + PPi -> 2 Phosphate + H+  (cytosol)
   Genes: D805_RS07315

Methionine Metabolism
1. L-Serine hydro-lyase (adding homocysteine), EC 4.2.1.22
   L-Serine + Homocysteine <-> H2O + Cystathionine  (cytosol)
   Genes: D805_RS05665

Transport, extracellular
1. Na+/Proline-L symporter
   L-Proline [extracellular space] + Na+ [extracellular space] <-> L-Proline [cytosol] + Na+ [cytosol]
   Genes: D805_RS05930
2. calcium transport in/out via proton antiporter, EC 2.A.19.-.-
   Ca2+ [extracellular space] + H+ [cytosol] -> Ca2+ [cytosol] + H+ [extracellular space]

Taurine and hypotaurine metabolism
1. ATP:acetate phosphotransferase, EC 2.7.2.1, 2.7.2.15
   ATP + Acetate <-> ADP + Acetylphosphate  (cytosol)
   Genes: D805_RS04025
2. acetyl-CoA:phosphate acetyltransferase, EC 2.3.1.8
   Phosphate + Acetyl-CoA <-> CoA + Acetylphosphate  (cytosol)
   Genes: D805_RS04030

Transport, Vacuolar
1. H2Ot5
   H2O [cytosol] -> H2O [extracellular space]

Purine and Pyrimidine Biosynthesis
1. dihydroorotic acid (menaquinone-8), EC 1.3.3.1
   S-Dihydroorotate + Menaquinone 8 -> Orotate + Menaquinol 8  (cytosol)
   Genes: (D805_RS04980 and D805_RS04975) or (D805_RS01965 and D805_RS01235)

Phenylalanine metabolism
1. acetaldehyde:NAD+ oxidoreductase (CoA-acetylating), EC 1.2.1.10
   NAD + CoA + Acetaldehyde <-> NADH + Acetyl-CoA + H+  (cytosol)
   Genes: D805_RS06745
2. L-Phenylalanine:2-oxoglutarate aminotransferase, EC 2.6.1.1, 2.6.1.5, 2.6.1.57
   2-Oxoglutarate + L-Phenylalanine <-> L-Glutamate + Phenylpyruvate  (cytosol)
   Genes: D805_RS02615 and D805_RS06830

glycerol degradation I
1. glycerol transport in/out via diffusion reversible
   Glycerol [cytosol] <-> Glycerol [extracellular space]
   Genes: D805_RS07630

Peptidoglycan Metabolism
1. Undecaprenyl-diphospho-N-acetylmuramoyl-(N-acetylglucosamine)-, EC 6.3.1.2
   ATP + NH3 + Undecaprenyl-diphospho-N-acetylmuramoyl-(N-acetylglucosamine)-L-alanyl-D-glutamyl-L-lysyl-D-alanyl-D-alanine -> ADP + Phosphate + H+ + Undecaprenyl-diphospho-N-acetylmuramoyl-(N-acetylglucosamine)-L-alanyl-D-glutaminyl-L-lysyl-D-alanyl-D-alanine  (cytosol)
   Genes: D805_RS02640 and D805_RS08345

Pentose and glucuronate interconversions
1. UTP:alpha-D-glucose-1-phosphate uridylyltransferase, EC 2.7.7.9
   UTP + Glucose-1-phosphate <-> PPi + UDP-glucose  (cytosol)
   Genes: D805_RS04720
2. L-Arabitol:NADP+ 1-oxidoreductase, EC 1.1.1.21
   NADP + L-Lyxitol <-> NADPH + H+ + L-Arabinose  (cytosol)
   Genes: D805_RS07960

Lipoic acid metabolism
1. ATP:lipoate adenylyltransferase, EC 2.7.7.63
   ATP + Lipoate <-> PPi + Lipoyl-AMP  (cytosol)
   Genes: D805_RS01915

superpathway of chorismate metabolism
1. GTP 7,8-8,9-dihydrolase, EC 3.5.4.16
   H2O + GTP -> Formate + H+ + 7,8-Dihydroneopterin 3'-triphosphate  (cytosol)
   Genes: D805_RS06140
2. 1,4-dihydroxy-2-naphthoate octaprenyltransferase, EC 2.5.1.74
   1-4-Dihydroxy-2-naphthoate + Farnesylfarnesylgeraniol -> CO2 + PPi + 2-Demethylmenaquinol 8  (cytosol)

Lysine degradation
1. 6-Amino-2-oxohexanoate cyclation
   2-Oxo-6-aminocaproate -> H2O + H+ + delta1-Piperideine-2-carboxylate  (cytosol)

Methane metabolism
1. D-fructose-1,6-bisphosphate D-glyceraldehyde-3-phosphate-lyase (glycerone-phosphate-forming), EC 4.1.2.13
   D-fructose-1,6-bisphosphate <-> Glycerone-phosphate + Glyceraldehyde3-phosphate  (cytosol)
   Genes: D805_RS00445

Nitrogen metabolism
1. carbonate hydro-lyase (carbon-dioxide-forming), EC 4.2.1.1
   H+ + H2CO3 <-> H2O + CO2  (cytosol)
   Genes: D805_RS00095

Citric Acid Cycle
1. fumarate reductase, EC 1.3.99.1
   Fumarate + Menaquinol 8 <-> Succinate + Menaquinone 8  (cytosol)
   Genes: D805_RS03490 or (D805_RS03490 and D805_RS03485)
2. fumarate reductase, EC 1.3.99.1
   Fumarate + 2-Demethylmenaquinol 8 <-> Succinate + 2-Demethylmenaquinone 8  (cytosol)
   Genes: D805_RS03490 or (D805_RS03490 and D805_RS03485)

Glyoxylate and dicarboxylate metabolism
1. aldehyde dehydrogenase (glyoxylate, NAD)
   H2O + NAD + Glyoxalate <-> NADH + 2 H+ + Oxalate  (cytosol)
   Genes: D805_RS05425
2. 2-Phosphoglycolate phosphohydrolase, EC 3.1.3.18
   H2O + 2-Phosphoglycolate -> Phosphate + Glycolate  (cytosol)
   Genes: D805_RS04695

Fructose and mannose metabolism
1. D-Fructose 1-phosphate D-glyceraldehyde-3-phosphate-lyase, EC 4.1.2.13
   D-fructose-1-phosphate <-> Glycerone-phosphate + D-Glyceraldehyde  (cytosol)
   Genes: D805_RS00445
2. GDP:D-mannose-1-phosphate guanylyltransferase, EC 2.7.7.22
   GDP + D-Mannose1-phosphate <-> Phosphate + GDP-mannose  (cytosol)
   Genes: D805_RS01470

Glutathione metabolism
1. L-cysteinylglycine dipeptidase, EC 3.4.11.1, 3.4.11.2, 3.4.11.23
   H2O + Cys-Gly <-> Glycine + L-Cysteine  (cytosol)
   Genes: D805_RS05850 or D805_RS02105
2. glutathione gamma-glutamylaminopeptidase, EC 2.3.2.2, 3.4.19.13
   L-Glutamate + Cys-Gly -> H2O + GSH  (cytosol)

heterolactic fermentation
1. rxn11040, EC 1.1.1.343, 1.1.1.44
   NAD + 6-Phospho-D-gluconate <-> NADH + CO2 + D-Ribulose5-phosphate  (cytosol)
   Genes: D805_RS00815

ATP biosynthesis
1. F(1)-ATPase, EC 3.6.3.14, 7.1.2.2
   ADP [cytosol] + Phosphate [cytosol] + 4 H+ [extracellular space] <-> H2O [cytosol] + ATP [cytosol] + 3 H+ [cytosol]
   Genes: D805_RS07240 and D805_RS07250 and D805_RS07235 and D805_RS07255 and D805_RS07245

D-Alanine metabolism
1. alanine racemase, EC 5.1.1.1
   L-Alanine <-> D-Alanine  (cytosol)
   Genes: D805_RS05630
2. D-AlanineD-Alanine ligase (ADP-forming), EC 6.3.2.4
   ATP + 2 D-Alanine -> ADP + Phosphate + H+ + Ala-Ala  (cytosol)

Butanoate metabolism
1. 4-Hydroxybutanoate:NAD+ oxidoreductase, EC 1.1.1.61, 1.2.1.16
   NAD + 4-Hydroxybutanoate <-> NADH + H+ + 4-Oxobutanoate  (cytosol)
   Genes: D805_RS05075
2. Acetoacetate:CoA ligase (AMP-forming), EC 6.2.1.16
   ATP + CoA + Acetoacetate -> PPi + AMP + H+ + Acetoacetyl-CoA  (cytosol)
   Genes: D805_RS04570 and D805_RS05055 and D805_RS04445

superpathway of methylglyoxal degradation
1. D-lactate dehydrogenase, EC 1.1.-.-, 1.1.2.4, 1.1.5.-
   D-Lactate + Ubiquinone-8 -> Pyruvate + Ubiquinol-8  (cytosol)
   Genes: D805_RS02330

aerobic respiration I (cytochrome c)
1. dihydronicotinamide adenine dinucleotide-coenzyme Q reductase, EC 1.6.5.2, 1.6.5.3, 1.6.5.9
   NADH + H+ + Ubiquinone-8 -> NAD + Ubiquinol-8  (cytosol)
   Genes: D805_RS04465
2. fumarate reductase complex (i.e. FRD, involved in anaerobic respiration, repressed in aerobic respiration), EC 1.3.5.1, 1.3.99.1
   Succinate + Ubiquinone-8 <-> Fumarate + Ubiquinol-8  (cytosol)
   Genes: D805_RS03490 or (D805_RS03490 and D805_RS03485)

enterobacterial common antigen biosynthesis
1. UDP-N-acetyl-D-glucosamine:undecaprenyl-phosphate N-acetyl-D-glucosamine phosphotransferase, EC 2.7.8.33
   UDP-N-acetylglucosamine + Undecaprenylphosphate <-> UMP + Undecaprenyl diphospho N-acetyl-glucosamine  (cytosol)
   Genes: D805_RS05940

Benzoate degradation
1. 4-Carboxymuconolactone carboxy-lyase, EC 4.1.1.44
   H+ + 4-Carboxymuconolactone -> CO2 + 3-oxoadipate-enol-lactone  (cytosol)
   Genes: D805_RS06460 and D805_RS04515

long-chain fatty acid activation
1. acyl-coenzyme A ligase, EC 6.2.1.3
   ATP + CoA + ocdca -> PPi + AMP + H+ + strcoa  (cytosol)
   Genes: D805_RS04570 and D805_RS04445 and D805_RS05055
2. acyl-coenzyme A ligase, EC 6.2.1.3
   ATP + CoA + Myristic acid -> PPi + AMP + H+ + Myristoyl-CoA  (cytosol)
   Genes: D805_RS04570 and D805_RS05055 and D805_RS04445

Carbon fixation pathways in prokaryotes
1. Succinate:(acceptor) oxidoreductase, EC 1.3.99.1
   Fumarate + FADH2 -> FAD + Succinate + H+  (cytosol)
   Genes: D805_RS03485 and D805_RS03490

Glycerolipid metabolism
1. Glycerol:NAD+ oxidoreductase, EC 1.1.1.-, 1.1.1.1, 1.1.1.21
   NAD + Glycerol <-> NADH + H+ + D-Glyceraldehyde  (cytosol)
   Genes: D805_RS06745
2. D-Glyceraldehyde:NAD+ oxidoreductase, EC 1.2.1.3
   H2O + NAD + D-Glyceraldehyde -> NADH + 2 H+ + Glycerate  (cytosol)
   Genes: D805_RS05425

superpathway of cytosolic glycolysis (plants), pyruvate dehydrogenase and TCA cycle
1. 2-Oxoglutarate dehydrogenase complex, EC 1.2.1.M9, 1.2.4.2, 1.8.1.4
   NAD + CoA + 2-Oxoglutarate <-> NADH + CO2 + Succinyl-CoA  (cytosol)
   Genes: D805_RS08335

Channel-type facilitator
1. potassium transport out via proton antiport, EC 2.A.37.-.-
   H+ [extracellular space] + K+ [cytosol] <-> H+ [cytosol] + K+ [extracellular space]
   Genes: D805_RS08185 or D805_RS08190

Nucleotide Metabolism
1. adenylate kinase (Inorganic triphosphate)
   AMP + Triphosphate <-> ADP + PPi  (cytosol)
   Genes: D805_RS06620

Aminobenzoate degradation
1. 4-Nitrophenyl phosphate phosphohydrolase, EC 3.1.3.1, 3.1.3.2, 3.1.3.41
   H2O + 4-Nitrophenyl phosphate -> Phosphate + PNP  (cytosol)
   Genes: D805_RS07860

superpathway of histidine, purine, and pyrimidine biosynthesis
1. (S)-dihydroorotate:quinone oxidoreductase, EC 1.3.3.1, 1.3.5.2
   S-Dihydroorotate + Ubiquinone-8 -> Orotate + Ubiquinol-8  (cytosol)
   Genes: (D805_RS04980 and D805_RS04975) or (D805_RS01965 and D805_RS01235)

Respiration
1. Ferredoxin:NADP+ oxidoreductase, EC 1.18.1.2
   NADP + H+ + Reducedferredoxin <-> NADPH + Oxidizedferredoxin  (cytosol)
   Genes: D805_RS00365

superpathway of purine nucleotides de novo biosynthesis II
1. glycinamide ribonucleotide transformylase, EC 2.1.2.-
   ATP + Formate + GAR -> ADP + Phosphate + H+ + N-Formyl-GAR  (cytosol)
   Genes: D805_RS05435

pentose phosphate pathway (oxidative branch) I
1. D-glucose-6-phosphate:NADP+ 1-oxidoreductase, EC 1.1.1.363, 1.1.1.49
   NADP + D-glucose-6-phosphate <-> NADPH + H+ + 6-phospho-D-glucono-1-5-lactone  (cytosol)
   Genes: D805_RS00830

Fatty acid activation
1. fatty-acid--CoA ligase (octadecenoate)
   ATP + CoA + octadecenoate -> PPi + AMP + Octadecenoyl-CoA  (cytosol)
   Genes: D805_RS04570 and D805_RS05055 and D805_RS04445

Fatty acid synthesis
1. Fatty acid biosynthesis (n-C18:0)
   8 H2O + 16 NADP + 7 CO2 + 7 ACP + Octadecanoyl-ACP -> 16 NADPH + 15 H+ + Acetoacetyl-ACP + 7 Malonyl-acyl-carrierprotein-  (cytosol)
2. b-ketoacyl synthetase (n-C18:1)
   15 NADPH + Acetyl-CoA + 22 H+ + 8 Malonyl-CoA -> 7 H2O + 15 NADP + 9 CoA + 8 CO2 + octadecenoate  (cytosol)

Teichoic acid biosynthesis
1. trans-hexaprenyltranstransferase, EC 2.5.1.-, 2.5.1.30
   Isopentenyldiphosphate + all-trans-Hexaprenyl diphosphate -> PPi + H+ + all-trans-Heptaprenyl diphosphate  (cytosol)

Lipid A-core biosynthesis (E. coli K-12)
1. heptosyltransferase I (LPS core synthesis), EC 2.4.-.-
   3 H+ + kdo2-lipid a + ADP-L-glycero-D-manno-heptose -> ADP + heptosyl-kdo2-lipidA  (cytosol)
2. heptosyltransferase II (LPS core synthesis), EC 2.-.-.-
   ADP-L-glycero-D-manno-heptose + heptosyl-kdo2-lipidA -> ADP + heptosyl-heptosyl-kdo2-lipidA  (cytosol)

Valine, leucine, and isoleucine metabolism
1. 3-isopropylmalate dehydrogenase
   NAD + 2-Isopropylmalate -> NADH + CO2 + 4MOP  (cytosol)

Lipids
1. b-ketoacyl synthetase (n-C14:0)
   12 NADPH + Acetyl-CoA + 17 H+ + 6 Malonyl-CoA -> 5 H2O + 12 NADP + 7 CoA + 6 CO2 + Myristic acid  (cytosol)

Membrane Lipid Metabolism
1. 3-hydroxy-myristoyl-ACP synthesis
   NADPH + Dodecanoyl-ACP + Malonyl-acyl-carrierprotein- -> NADP + CO2 + HMA + ACP  (cytosol)

L-leucine degradation I
1. 4-methyl-2-oxopentanoate:NAD+ oxidoreductase (CoA-mehtylpropanoylating), EC 1.2.1.25
   NAD + CoA + 4MOP -> NADH + CO2 + Isovaleryl-CoA  (cytosol)

L-isoleucine degradation I
1. (S)-3-methyl-2-oxopentanoate:NAD+ 2-oxidoreductase (CoA-methylbutanoylating), EC 1.2.1.-, 1.2.1.25
   NAD + CoA + 3MOP -> NADH + CO2 + 2-Methylbutyryl-CoA  (cytosol)

superpathway of (Kdo)2-lipid A biosynthesis
1. D-arabinose-5-phosphate aldose-ketose-isomerase, EC 5.3.1.13
   D-Ribulose5-phosphate -> D-Arabinose5-phosphate  (cytosol)

L-lysine biosynthesis I
1. L-Aspartate-4-semialdehyde hydro-lyase (adding pyruvate and cyclizing), EC 4.2.1.52
   Pyruvate + L-Aspartate4-semialdehyde -> 2 H2O + H+ + Dihydrodipicolinate  (cytosol)